380_genome (pavan-kumar-s/community_modelling): guanosine nucleotides degradation II
Organism: an organism or community that the file does not name
15 reactions and 7 genes.

reaction | equation | compartment | EC | gene rule | PMID
rxn00927_c0: Adenosine ribohydrolase | H2O + Adenosine → D-Ribose + Adenine | cytosol | 3.2.2.1 | NODE_6_292725_293639 | -
rxn01545_c0: Xanthosine ribohydrolase | H2O + Xanthosine ⇌ D-Ribose + XAN | cytosol | 3.2.2.1 | NODE_6_292725_293639 | -
rxn01683_c0: N-D-ribosylpurine ribohydrolase | H2O + Nebularine ⇌ D-Ribose + Purine | cytosol | 3.2.2.1 | NODE_6_292725_293639 | -
rxn15319_c0: N-D-ribosylpurine ribohydrolase | H2O + Nebularine ⇌ Purine + beta-D-Ribofuranose | cytosol | 3.2.2.1 | NODE_6_292725_293639 | -
rxn15162_c0: Adenosine ribohydrolase | H2O + Adenosine ⇌ Adenine + beta-D-Ribofuranose | cytosol | 3.2.2.1 | NODE_6_292725_293639 | -
rxn15229_c0: Guanosine ribohydrolase | H2O + Guanosine ⇌ Guanine + beta-D-Ribofuranose | cytosol | 3.2.2.1 | NODE_6_292725_293639 | -
rxn01225_c0: Guanine aminohydrolase | H2O + H+ + Guanine → NH3 + XAN | cytosol | 3.5.4.3 | NODE_3_95261_96493 | -
rxn01297_c0: hypoxanthine:NAD+ oxidoreductase | H2O + NAD + HYXN ⇌ H+ + NADH + XAN | cytosol | 1.17.1.4, 1.1.1.204 | (NODE_3_96578_98833 or NODE_3_117314_119338 or NODE_9_50375_52606) and NODE_3_98882_99754 and NODE_9_49884_50336 | -
rxn01522_c0: xanthine:NAD+ oxidoreductase | H2O + NAD + XAN ⇌ H+ + NADH + Urate | cytosol | 1.17.1.4, 1.1.1.204 | (NODE_3_96578_98833 or NODE_3_117314_119338 or NODE_9_50375_52606) and NODE_3_98882_99754 and NODE_9_49884_50336 | -
rxn15307_c0: Xanthosine ribohydrolase | H2O + Xanthosine ⇌ XAN + beta-D-Ribofuranose | cytosol | 3.2.2.1 | NODE_6_292725_293639 | -
rxn15248_c0: Inosine ribohydrolase | H2O + Inosine ⇌ HYXN + beta-D-Ribofuranose | cytosol | 3.2.2.1 | NODE_6_292725_293639 | -
rxn00942_c0: N-Ribosylnicotinamide ribohydrolase | H2O + N-Ribosylnicotinamide → H+ + D-Ribose + Nicotinamide | cytosol | 3.2.2.1 | NODE_6_292725_293639 | -
rxn01226_c0: Guanosine ribohydrolase | H2O + Guanosine → D-Ribose + Guanine | cytosol | 3.2.2.1 | NODE_6_292725_293639 | -
rxn01299_c0: Inosine ribohydrolase | H2O + Inosine → D-Ribose + HYXN | cytosol | 3.2.2.1 | NODE_6_292725_293639 | -
rxn15165_c0: N-ribosylnicotinamide ribohydrolase | H2O + N-Ribosylnicotinamide → H+ + Nicotinamide + beta-D-Ribofuranose | cytosol | 3.2.2.1 | NODE_6_292725_293639 | -

Genes: NODE_6_292725_293639, NODE_3_95261_96493, NODE_3_96578_98833, NODE_3_117314_119338, NODE_9_50375_52606, NODE_3_98882_99754, NODE_9_49884_50336